Pathway: Purine metabolism - Pseudoalteromonas sp. R3
KEGG pathway psrr00230
Organism: Pseudoalteromonas sp. R3 (Prokaryotes > Bacteria > other Gammaproteobacteria > Pseudoalteromonas)
Genes are placed on KEGG's reference pathway by orthology. The organism may not use every step.
Class: Metabolism > Nucleotide metabolism

[De novo purine biosynthesis, PRPP + glutamine => IMP (module M00048, complete in this genome)]
Step 1: 5-Phospho-alpha-D-ribose 1-diphosphate + L-Glutamine => 5-Phosphoribosylamine. 5-Phosphoribosylamine + Diphosphate + L-Glutamate <=> L-Glutamine + 5-Phospho-alpha-D-ribose 1-diphosphate + H2O (R01072, EC 2.4.2.14). Catalysed by amidophosphoribosyltransferase: ELR70_10310.
Step 2: 5-Phosphoribosylamine => 5'-Phosphoribosylglycinamide. ATP + 5-Phosphoribosylamine + Glycine <=> ADP + Orthophosphate + 5'-Phosphoribosylglycinamide (R04144, EC 6.3.4.13). Catalysed by phosphoribosylamine---glycine ligase: purD (ELR70_07605).
Step 3: 5'-Phosphoribosylglycinamide => 5'-Phosphoribosyl-N-formylglycinamide. 10-Formyltetrahydrofolate + 5'-Phosphoribosylglycinamide <=> Tetrahydrofolate + 5'-Phosphoribosyl-N-formylglycinamide (R04325, EC 2.1.2.2). Catalysed by phosphoribosylglycinamide formyltransferase 1: ELR70_12460, ELR70_22410, ELR70_22480. Alternatively: Formate + ATP + 5'-Phosphoribosylglycinamide <=> ADP + Orthophosphate + 5'-Phosphoribosyl-N-formylglycinamide (R06974, EC 6.3.1.21). Catalysed by phosphoribosylglycinamide formyltransferase 2: ELR70_23635.
Step 4: 5'-Phosphoribosyl-N-formylglycinamide => 2-(Formamido)-N1-(5'-phosphoribosyl)acetamidine. ATP + 5'-Phosphoribosyl-N-formylglycinamide + L-Glutamine + H2O <=> ADP + Orthophosphate + 2-(Formamido)-N1-(5'-phosphoribosyl)acetamidine + L-Glutamate (R04463, EC 6.3.5.3). Catalysed by phosphoribosylformylglycinamidine synthase: ELR70_08400.
Step 5: 2-(Formamido)-N1-(5'-phosphoribosyl)acetamidine => Aminoimidazole ribotide. ATP + 2-(Formamido)-N1-(5'-phosphoribosyl)acetamidine <=> ADP + Orthophosphate + Aminoimidazole ribotide (R04208, EC 6.3.3.1). Catalysed by phosphoribosylformylglycinamidine cyclo-ligase: ELR70_12465.
Step 6: Aminoimidazole ribotide => 5-Carboxyamino-1-(5-phospho-D-ribosyl)imidazole. ATP + Aminoimidazole ribotide + HCO3- <=> ADP + Orthophosphate + 5-Carboxyamino-1-(5-phospho-D-ribosyl)imidazole (R07404, EC 6.3.4.18). Catalysed by 5-(carboxyamino)imidazole ribonucleotide synthase: ELR70_14575.
Step 7: 5-Carboxyamino-1-(5-phospho-D-ribosyl)imidazole <=> 1-(5-Phospho-D-ribosyl)-5-amino-4-imidazolecarboxylate (R07405, EC 5.4.99.18). Catalysed by 5-(carboxyamino)imidazole ribonucleotide mutase: purE (ELR70_14570).
Step 8: 1-(5-Phospho-D-ribosyl)-5-amino-4-imidazolecarboxylate <=> 1-(5'-Phosphoribosyl)-5-amino-4-(N-succinocarboxamide)-imidazole. ATP + 1-(5-Phospho-D-ribosyl)-5-amino-4-imidazolecarboxylate + L-Aspartate <=> ADP + Orthophosphate + 1-(5'-Phosphoribosyl)-5-amino-4-(N-succinocarboxamide)-imidazole (R04591, EC 6.3.2.6). Catalysed by phosphoribosylaminoimidazole-succinocarboxamide synthase: ELR70_07160.
Step 9: 1-(5'-Phosphoribosyl)-5-amino-4-(N-succinocarboxamide)-imidazole <=> 1-(5'-Phosphoribosyl)-5-amino-4-imidazolecarboxamide. 1-(5'-Phosphoribosyl)-5-amino-4-(N-succinocarboxamide)-imidazole <=> Fumarate + 1-(5'-Phosphoribosyl)-5-amino-4-imidazolecarboxamide (R04559, EC 4.3.2.2). Catalysed by adenylosuccinate lyase: ELR70_12905.
Step 10: 1-(5'-Phosphoribosyl)-5-amino-4-imidazolecarboxamide => 1-(5'-Phosphoribosyl)-5-formamido-4-imidazolecarboxamide. 10-Formyltetrahydrofolate + 1-(5'-Phosphoribosyl)-5-amino-4-imidazolecarboxamide <=> Tetrahydrofolate + 1-(5'-Phosphoribosyl)-5-formamido-4-imidazolecarboxamide (R04560, EC 2.1.2.3). Catalysed by phosphoribosylaminoimidazolecarboxamide formyltransferase / IMP cyclohydrolase: purH (ELR70_07615).
Step 11: 1-(5'-Phosphoribosyl)-5-formamido-4-imidazolecarboxamide <=> IMP. IMP + H2O <=> 1-(5'-Phosphoribosyl)-5-formamido-4-imidazolecarboxamide (R01127, EC 3.5.4.10). Catalysed by phosphoribosylaminoimidazolecarboxamide formyltransferase / IMP cyclohydrolase: purH.

[Guanine ribonucleotide biosynthesis, IMP => GDP,GTP (module M00050, complete in this genome)]
Step 1: IMP => Xanthosine 5'-phosphate. IMP + NAD+ + H2O <=> Xanthosine 5'-phosphate + NADH + H+ (R01130, EC 1.1.1.205). Catalysed by IMP dehydrogenase: guaB (ELR70_21795).
Step 2: Xanthosine 5'-phosphate => GMP. ATP + Xanthosine 5'-phosphate + Ammonia <=> AMP + Diphosphate + GMP (R01230, EC 6.3.5.2). Catalysed by GMP synthase (glutamine-hydrolysing): ELR70_21790. Alternatively: ATP + Xanthosine 5'-phosphate + L-Glutamine + H2O <=> AMP + Diphosphate + GMP + L-Glutamate (R01231, EC 6.3.5.2). Catalysed by GMP synthase (glutamine-hydrolysing): ELR70_21790.
Step 3: GMP <=> GDP. ATP + GMP <=> ADP + GDP (R00332, EC 2.7.4.8). Catalysed by guanylate kinase: ELR70_22075.
Step 4: GDP <=> GTP. ATP + GDP <=> ADP + GTP (R00330, EC 2.7.4.6). Catalysed by nucleoside-diphosphate kinase: ELR70_21450.

[Adenine ribonucleotide biosynthesis, IMP => ADP,ATP (module M00049, complete in this genome)]
Step 1: IMP => N6-(1,2-Dicarboxyethyl)-AMP. GTP + IMP + L-Aspartate <=> GDP + Orthophosphate + N6-(1,2-Dicarboxyethyl)-AMP (R01135, EC 6.3.4.4). Catalysed by adenylosuccinate synthase: ELR70_21315.
Step 2: N6-(1,2-Dicarboxyethyl)-AMP => AMP. N6-(1,2-Dicarboxyethyl)-AMP <=> Fumarate + AMP (R01083, EC 4.3.2.2). Catalysed by adenylosuccinate lyase: ELR70_12905.
Step 3: AMP <=> ADP. ATP + AMP <=> 2 ADP (R00127, EC 2.7.4.3). Catalysed by adenylate kinase: ELR70_13080.
Step 4: ADP <=> ATP. ATP + NDP <=> ADP + Nucleoside triphosphate (R00331, EC 2.7.4.6). Catalysed by nucleoside-diphosphate kinase: ELR70_21450.

[Deoxyribonucleotide biosynthesis, ADP/GDP/CDP/UDP => dATP/dGTP/dCTP/dUTP (module M00053, complete in this genome)]
Step 1: ADP => dADP. dADP + Thioredoxin disulfide + H2O <=> Thioredoxin + ADP (R02017, EC 1.17.4.1). Catalysed by ribonucleoside-diphosphate reductase alpha chain: ELR70_15270; ribonucleoside-diphosphate reductase beta chain: ELR70_15275.
Step 2: dADP <=> dATP. ATP + dADP <=> ADP + dATP (R01137, EC 2.7.4.6). Catalysed by nucleoside-diphosphate kinase: ELR70_21450.
Step 3: New starting compound: GDP => dGDP. dGDP + Thioredoxin disulfide + H2O <=> GDP + Thioredoxin (R02019, EC 1.17.4.1). Catalysed by ribonucleoside-diphosphate reductase alpha chain: ELR70_15270; ribonucleoside-diphosphate reductase beta chain: ELR70_15275.
Step 4: dGDP <=> dGTP. ATP + dGDP <=> ADP + dGTP (R01857, EC 2.7.4.6). Catalysed by nucleoside-diphosphate kinase: ELR70_21450.
Step 5: New starting compound: CDP => dCDP. dCDP + Thioredoxin disulfide + H2O <=> Thioredoxin + CDP (R02024, EC 1.17.4.1). Catalysed by ribonucleoside-diphosphate reductase alpha chain: ELR70_15270; ribonucleoside-diphosphate reductase beta chain: ELR70_15275.
Step 6: dCDP => dCTP. ATP + dCDP <=> ADP + dCTP (R02326, EC 2.7.4.6). Catalysed by nucleoside-diphosphate kinase: ELR70_21450.
Step 7: New starting compound: UDP => dUDP. dUDP + Thioredoxin disulfide + H2O <=> Thioredoxin + UDP (R02018, EC 1.17.4.1). Catalysed by ribonucleoside-diphosphate reductase alpha chain: ELR70_15270; ribonucleoside-diphosphate reductase beta chain: ELR70_15275.
Step 8: dUDP => dUTP. ATP + dUDP <=> ADP + dUTP (R02331, EC 2.7.4.6). Catalysed by nucleoside-diphosphate kinase: ELR70_21450.

[Adenine ribonucleotide degradation, AMP => Urate (module M00958, partly present)]
Step 1: AMP => IMP. Reaction R00181. No gene is listed for this step.
Step 2: IMP => Inosine. IMP + H2O <=> Inosine + Orthophosphate (R01126, EC 3.1.3.5, 3.1.3.-). Catalysed by 5'/3'-nucleotidase: surE (ELR70_21650); 5'-nucleotidase / UDP-sugar diphosphatase: ELR70_01410; GMP/IMP 5'-nucleotidase: ELR70_23810.
Step 3: From the substrate of step 1: AMP => Adenosine. AMP + H2O <=> Adenosine + Orthophosphate (R00183, EC 3.1.3.5). Catalysed by 5'/3'-nucleotidase: surE; 5'-nucleotidase / UDP-sugar diphosphatase: ELR70_01410.
Step 4: Adenosine => Inosine. Adenosine + H2O <=> Inosine + Ammonia (R01560, EC 3.5.4.4). Catalysed by adenosine deaminase: ELR70_05465; purine-nucleoside/S-methyl-5'-thioadenosine phosphorylase / adenosine deaminase: pgeF (ELR70_11245).
Step 5: Inosine <=> Hypoxanthine. Inosine + Orthophosphate <=> Hypoxanthine + alpha-D-Ribose 1-phosphate (R01863, EC 2.4.2.1). Catalysed by purine-nucleoside phosphorylase: deoD (ELR70_04135), deoD (ELR70_08925); purine-nucleoside/S-methyl-5'-thioadenosine phosphorylase / adenosine deaminase: pgeF.
Step 6: Hypoxanthine => Xanthine. Reaction R01768 or R01769. No gene is listed for this step.
Step 7: Xanthine => Urate. Reaction R02103 or R02107. No gene is listed for this step.

[Guanine ribonucleotide degradation, GMP => Urate (module M00959, partly present)]
Step 1: GMP => Guanosine. GMP + H2O <=> Guanosine + Orthophosphate (R01227, EC 3.1.3.5, 3.1.3.-). Catalysed by 5'/3'-nucleotidase: surE; 5'-nucleotidase / UDP-sugar diphosphatase: ELR70_01410; GMP/IMP 5'-nucleotidase: ELR70_23810.
Step 2: Guanosine <=> Guanine. Guanosine + Orthophosphate <=> Guanine + alpha-D-Ribose 1-phosphate (R02147, EC 2.4.2.1). Catalysed by purine-nucleoside phosphorylase: deoD; purine-nucleoside/S-methyl-5'-thioadenosine phosphorylase / adenosine deaminase: pgeF.
Step 3: Guanine => Xanthine. Reaction R01676. No gene is listed for this step.
Step 4: Xanthine => Urate. Reaction R02103 or R02107. No gene is listed for this step.

[Further reactions]
  Urate => 5-Hydroxyisourate. Urate + NADH + H+ + Oxygen <=> 5-Hydroxyisourate + NAD+ + H2O (R09514, EC 1.14.13.113). Catalysed by FAD-dependent urate hydroxylase: ELR70_08325.
  D-Ribose 5-phosphate => 5-Phospho-alpha-D-ribose 1-diphosphate. ATP + D-Ribose 5-phosphate <=> AMP + 5-Phospho-alpha-D-ribose 1-diphosphate (R01049, EC 2.7.6.1). Catalysed by ribose-phosphate pyrophosphokinase: ELR70_09130.
  1-(5'-Phosphoribosyl)-5-amino-4-imidazolecarboxamide <=> 5-Amino-4-imidazolecarboxyamide. 1-(5'-Phosphoribosyl)-5-amino-4-imidazolecarboxamide + Diphosphate <=> 5-Amino-4-imidazolecarboxyamide + 5-Phospho-alpha-D-ribose 1-diphosphate (R04378, EC 2.4.2.7). Catalysed by adenine phosphoribosyltransferase: ELR70_16820.
  AMP => Adenine. AMP + H2O <=> Adenine + D-Ribose 5-phosphate (R00182, EC 3.2.2.4). Catalysed by pyrimidine/purine-5'-nucleotide nucleosidase: ELR70_01710.
  Adenine <=> Deoxyadenosine. Deoxyadenosine + Orthophosphate <=> Adenine + 2-Deoxy-D-ribose 1-phosphate (R02557, EC 2.4.2.1). Catalysed by purine-nucleoside phosphorylase: deoD.
  dAMP <=> dADP. ATP + dAMP <=> ADP + dADP (R01547, EC 2.7.4.3). Catalysed by adenylate kinase: ELR70_13080.
  dAMP <=> Deoxyadenosine. dAMP + H2O <=> Deoxyadenosine + Orthophosphate (R02088, EC 3.1.3.5). Catalysed by 5'/3'-nucleotidase: surE; 5'-nucleotidase / UDP-sugar diphosphatase: ELR70_01410.
  Deoxyadenosine => Deoxyinosine. Deoxyadenosine + H2O <=> Deoxyinosine + Ammonia (R02556, EC 3.5.4.4). Catalysed by adenosine deaminase: ELR70_05465.
  Deoxyinosine <=> Hypoxanthine. Deoxyinosine + Orthophosphate <=> Hypoxanthine + 2-Deoxy-D-ribose 1-phosphate (R02748, EC 2.4.2.1). Catalysed by purine-nucleoside phosphorylase: deoD.
  AMP <=> Adenine. AMP + Diphosphate <=> Adenine + 5-Phospho-alpha-D-ribose 1-diphosphate (R00190, EC 2.4.2.7). Catalysed by adenine phosphoribosyltransferase: ELR70_16820.
  Inosine <=> IMP. ATP + Inosine <=> ADP + IMP (R01131, EC 2.7.1.73). Catalysed by inosine kinase: ELR70_08385.
  Adenosine <=> Adenine. Adenosine + Orthophosphate <=> Adenine + alpha-D-Ribose 1-phosphate (R01561, EC 2.4.2.1). Catalysed by purine-nucleoside phosphorylase: deoD; purine-nucleoside/S-methyl-5'-thioadenosine phosphorylase / adenosine deaminase: pgeF.
  Xanthosine 5'-phosphate => Xanthosine. Xanthosine 5'-phosphate + H2O <=> Xanthosine + Orthophosphate (R02719, EC 3.1.3.5). Catalysed by 5'/3'-nucleotidase: surE; 5'-nucleotidase / UDP-sugar diphosphatase: ELR70_01410.
  Xanthosine <=> Xanthine. Xanthosine + Orthophosphate <=> Xanthine + alpha-D-Ribose 1-phosphate (R02297, EC 2.4.2.1). Catalysed by purine-nucleoside phosphorylase: deoD.
  P1,P4-Bis(5'-adenosyl)tetraphosphate => ADP. P1,P4-Bis(5'-adenosyl)tetraphosphate + H2O <=> 2 ADP (R00125, EC 3.6.1.41). Catalysed by bis(5'-nucleosyl)-tetraphosphatase (symmetrical): ELR70_10725.
  ATP => AMP. ATP + H2O <=> AMP + Diphosphate (R00087, EC 3.6.1.9). Catalysed by nucleoside triphosphate diphosphatase: ELR70_09655.
  ATP => 3',5'-Cyclic AMP. ATP <=> 3',5'-Cyclic AMP + Diphosphate (R00089, EC 4.6.1.1). Catalysed by adenylate cyclase: ELR70_00475, ELR70_24210.
  3',5'-Cyclic AMP => AMP. 3',5'-Cyclic AMP + H2O <=> AMP (R00191, EC 3.1.4.53). Catalysed by 3',5'-cyclic-AMP phosphodiesterase: ELR70_08280.
  GMP <=> Guanosine. ATP + Guanosine <=> ADP + GMP (R01228, EC 2.7.1.73). Catalysed by inosine kinase: ELR70_08385.
  dGTP => dGMP. dGTP + H2O <=> dGMP + Diphosphate (R01855, EC 3.6.1.-). Catalysed by XTP/dITP diphosphohydrolase: rdgB (ELR70_08180).
  dGMP <=> Deoxyguanosine. dGMP + H2O <=> Deoxyguanosine + Orthophosphate (R01968, EC 3.1.3.5). Catalysed by 5'/3'-nucleotidase: surE; 5'-nucleotidase / UDP-sugar diphosphatase: ELR70_01410.
  dGMP <=> dGDP. ATP + dGMP <=> ADP + dGDP (R02090, EC 2.7.4.8). Catalysed by guanylate kinase: ELR70_22075.
  N6-Succino-2-amino-2'-deoxyadenylate => dZMP. N6-Succino-2-amino-2'-deoxyadenylate <=> dZMP + Fumarate (R12851, EC 4.3.2.2). Catalysed by adenylosuccinate lyase: ELR70_12905.
  dZMP => dZDP. dZMP + ATP <=> dZDP + ADP (R12852, EC 2.7.4.8). Catalysed by guanylate kinase: ELR70_22075.
  dZDP => dZTP. dZDP + ATP <=> dZTP + ADP (R12853, EC 2.7.4.6). Catalysed by nucleoside-diphosphate kinase: ELR70_21450.
  Deoxyguanosine <=> Guanine. Deoxyguanosine + Orthophosphate <=> Guanine + 2-Deoxy-D-ribose 1-phosphate (R01969, EC 2.4.2.1). Catalysed by purine-nucleoside phosphorylase: deoD.
  dGTP => Deoxyguanosine. dGTP + H2O <=> Deoxyguanosine + Triphosphate (R01856, EC 3.1.5.1). Catalysed by dGTPase: ELR70_17930.
  GTP => GMP. GTP + H2O <=> GMP + Diphosphate (R00426, EC 3.6.1.9). Catalysed by nucleoside triphosphate diphosphatase: ELR70_09655.
  GTP => Guanosine 3'-diphosphate 5'-triphosphate. ATP + GTP <=> AMP + Guanosine 3'-diphosphate 5'-triphosphate (R00429, EC 2.7.6.5). Catalysed by GTP pyrophosphokinase: ELR70_09650; GTP diphosphokinase / guanosine-3',5'-bis(diphosphate) 3'-diphosphatase: ELR70_22085.
  Guanosine 3'-diphosphate 5'-triphosphate <=> Guanosine 3',5'-bis(diphosphate). Guanosine 3'-diphosphate 5'-triphosphate + H2O <=> Guanosine 3',5'-bis(diphosphate) + Orthophosphate (R03409, EC 3.6.1.11, 3.6.1.40). Catalysed by exopolyphosphatase / guanosine-5'-triphosphate,3'-diphosphate pyrophosphatase: ELR70_05535, ELR70_07445.
  Guanosine 3',5'-bis(diphosphate) <=> GDP. Guanosine 3',5'-bis(diphosphate) + H2O <=> GDP + Diphosphate (R00336, EC 3.1.7.2). Catalysed by GTP diphosphokinase / guanosine-3',5'-bis(diphosphate) 3'-diphosphatase: ELR70_22085.
  GTP => 3',5'-Cyclic GMP. GTP <=> 3',5'-Cyclic GMP + Diphosphate (R00434, EC 4.6.1.1). Catalysed by adenylate cyclase: ELR70_00475, ELR70_24210.
  ITP => IDP. ITP + H2O <=> IDP + Orthophosphate (R00719, EC 3.6.1.73). Catalysed by inosine/xanthosine triphosphatase: ELR70_22890.
  IDP <=> ITP. ATP + IDP <=> ADP + ITP (R00722, EC 2.7.4.6). Catalysed by nucleoside-diphosphate kinase: ELR70_21450.
  ITP => IMP. ITP + H2O <=> IMP + Diphosphate (R00720, EC 3.6.1.66). Catalysed by XTP/dITP diphosphohydrolase: rdgB; nucleoside triphosphate diphosphatase: ELR70_09655.
  ADP-ribose => D-Ribose 5-phosphate. ADP-ribose + H2O <=> AMP + D-Ribose 5-phosphate (R01054, EC 3.6.1.13, 3.6.1.-). Catalysed by ADP-ribose diphosphatase: ELR70_08270; ADP compounds hydrolase: nudE (ELR70_23805).
  alpha-D-Ribose 1-phosphate <=> D-Ribose 5-phosphate (R01057, EC 5.4.2.2, 5.4.2.7). Catalysed by phosphoglucomutase: ELR70_14270; phosphopentomutase: ELR70_04130.
  XTP => Xanthosine 5'-phosphate. XTP + H2O <=> Xanthosine 5'-phosphate + Diphosphate (R02720, EC 3.6.1.66). Catalysed by XTP/dITP diphosphohydrolase: rdgB.
  dIDP <=> dITP. ATP + dIDP <=> ADP + dITP (R03530, EC 2.7.4.6). Catalysed by nucleoside-diphosphate kinase: ELR70_21450.
  dITP => 2'-Deoxyinosine 5'-phosphate. dITP + H2O <=> 2'-Deoxyinosine 5'-phosphate + Diphosphate (R03531, EC 3.6.1.66). Catalysed by XTP/dITP diphosphohydrolase: rdgB.
  2',3'-Cyclic AMP => 3'-AMP. 2',3'-Cyclic AMP + H2O <=> 3'-AMP (R03537, EC 3.1.4.16). Catalysed by 2',3'-cyclic-nucleotide 2'-phosphodiesterase / 3'-nucleotidase: ELR70_16765.
  3'-AMP => Adenosine. 3'-AMP + H2O <=> Adenosine + Orthophosphate (R01562, EC 3.1.3.6). Catalysed by 2',3'-cyclic-nucleotide 2'-phosphodiesterase / 3'-nucleotidase: ELR70_16765; 5'/3'-nucleotidase: surE.
  2',3'-Cyclic GMP => Guanosine 3'-phosphate. 2',3'-Cyclic GMP + H2O <=> Guanosine 3'-phosphate (R05135, EC 3.1.4.16). Catalysed by 2',3'-cyclic-nucleotide 2'-phosphodiesterase / 3'-nucleotidase: ELR70_16765.
  Guanosine 3'-phosphate => Guanosine. Guanosine 3'-phosphate + H2O <=> Guanosine + Orthophosphate (R02148, EC 3.1.3.6). Catalysed by 2',3'-cyclic-nucleotide 2'-phosphodiesterase / 3'-nucleotidase: ELR70_16765; 5'/3'-nucleotidase: surE.
  Sulfate => Adenylyl sulfate. ATP + Sulfate <=> Diphosphate + Adenylyl sulfate (R00529, EC 2.7.7.4). Catalysed by sulfate adenylyltransferase subunit 1: cysN (ELR70_06245); sulfate adenylyltransferase subunit 2: cysD (ELR70_06250).
  Adenylyl sulfate => 3'-Phosphoadenylyl sulfate. ATP + Adenylyl sulfate <=> ADP + 3'-Phosphoadenylyl sulfate (R00509, EC 2.7.1.25). Catalysed by adenylylsulfate kinase: cysC (ELR70_06235).

[Modules complete in this genome]
  De novo purine biosynthesis, PRPP + glutamine => IMP (M00048)
  Adenine ribonucleotide biosynthesis, IMP => ADP,ATP (M00049)
  Guanine ribonucleotide biosynthesis, IMP => GDP,GTP (M00050)
  Deoxyribonucleotide biosynthesis, ADP/GDP/CDP/UDP => dATP/dGTP/dCTP/dUTP (M00053)
  PRPP biosynthesis, ribose-5P => PRPP (M00005)
